Nitrogen metabolism in Helicobacter macacae MIT 99 5501
Subsystem of EMBL GEMs Helicobacter macacae MIT 99 5501, a genome-scale metabolic model of Helicobacter macacae MIT 99 5501. It holds 5 reactions and 3 genes.
The model file names no subsystems; reactions are grouped by the subsystem or pathway that their identifiers have in BiGG, VMH, KEGG or MetaCyc, so a group may be only a fragment of its pathway.

1. Agmatine deaminase (AGMDA), EC 3.5.3.12
   Agmatine + H2O => H+ + Ammonium + N-Carbamoylputrescine  (cytosol)
   Genes: WP_023927437.1

2. N-carbamoylputrescine amidohydrolase (CBPAH)
   2 H+ + 2 H2O + N-Carbamoylputrescine => Bicarbonate + Ammonium + Putrescine  (cytosol)
   Genes: WP_023928150.1

3. Nitrite Reductase (Ubiquinole-8, periplasm) (NTRIR3pp)
   3 Ubiquinol-8 [cytosol] + 2 H+ [periplasm] + Nitrite [periplasm] => 3 Ubiquinone-8 [cytosol] + 2 H2O [periplasm] + Ammonium [periplasm]

4. Nitrite Reductase (Menaquinole-8, periplasm) (NTRIR4pp)
   3 Menaquinol 8 [cytosol] + 2 H+ [periplasm] + Nitrite [periplasm] => 3 Menaquinone 8 [cytosol] + 2 H2O [periplasm] + Ammonium [periplasm]

5. Nitrite reductase (cytochrome) periplasmic (NTRIRfcpp)
   8 H+ + Nitrite + 6 Periplasmic cytochromes c type - reduced => 2 H2O + Ammonium + 6 Periplasmic cytochromes c type oxidized  (periplasm)
   Genes: WP_023928773.1

Genes: WP_023927437.1, WP_023928150.1, WP_023928773.1